Cardiolipin Biosynthesis CL(a-13:0/14:0/i-16:0/i-16:0) (SMP0230805)

Organism: Homo sapiens
Category: Metabolite Pathway / Metabolic

Reactions among these elements:
1. Dihydroxyacetone phosphate + NADH => Glycerol 3-phosphate + NAD; catalysed by Glycerol-3-phosphate dehydrogenase [NAD(+)], cytoplasmic (GPD1)
2. Anteisotridecanoyl-CoA + Glycerol 3-phosphate => Coenzyme A + LysoPA(a-13:0/0:0); catalysed by Glycerol-3-phosphate acyltransferase (GPAM)

Proteins:
Glycerol-3-phosphate dehydrogenase [NAD(+)], cytoplasmic (GPD1, P21695); 1-Acyl-sn-glycerol-3-phosphate acyltransferase epsilon (AGPAT5, Q9NUQ2); Phosphatidate cytidylyltransferase 2 (CDS2, O95674); CDP-diacylglycerol--glycerol-3-phosphate 3-phosphatidyltransferase, mitochondrial (PGS1, Q32NB8); Phosphatidylglycerophosphatase and protein-tyrosine phosphatase 1 (PTPMT1, Q8WUK0); Cardiolipin synthase (CRLS1, Q9UJA2); Glycerol-3-phosphate acyltransferase

Genes in the diagram:
GPAM

Metabolites:
Anteisotridecanoyl-CoA; CDP-DG(i-16:0/i-16:0); Coenzyme A; Cytidine monophosphate; Cytidine triphosphate; Dihydroxyacetone phosphate; Glycerol 3-phosphate; Hydrogen Ion; LysoPA(a-13:0/0:0); NAD; NADH; PG(16:0/16:0); Phosphate; Pyrophosphate; Tetradecanoyl-CoA ; Water

Description:
Cardiolipin (CL) is an important component of the inner mitochondrial membrane where it constitutes about 20% of the total lipid composition. It is essential for the optimal function of numerous enzymes that are involved in mitochondrial energy metabolism (Wikipedia). Cardiolipin biosynthesis occurs mainly in the mitochondria, but there also exists an alternative synthesis route for CDP-diacylglycerol that takes place in the endoplasmic reticulum. This second route may supplement this pathway. All membrane-localized enzymes are coloured dark green in the image. First, dihydroxyacetone phosphate (or glycerone phosphate) from glycolysis is used by the cytosolic enzyme glycerol-3-phosphate dehydrogenase [NAD(+)] to synthesize sn-glycerol 3-phosphate. Second, the mitochondrial outer membrane enzyme glycerol-3-phosphate acyltransferase esterifies an acyl-group to the sn-1 position of sn-glycerol 3-phosphate to form 1-acyl-sn-glycerol 3-phosphate (lysophosphatidic acid or LPA). Third, the enzyme 1-acyl-sn-glycerol-3-phosphate acyltransferase converts LPA into phosphatidic acid (PA or 1,2-diacyl-sn-glycerol 3-phosphate) by esterifying an acyl-group to the sn-2 position of the glycerol backbone. PA is then transferred to the inner mitochondrial membrane to continue cardiolipin synthesis. Fourth, magnesium-dependent phosphatidate cytidylyltransferase catalyzes the conversion of PA into CDP-diacylglycerol. Fifth, CDP-diacylglycerol--glycerol-3-phosphate 3-phosphatidyltransferase synthesizes phosphatidylglycerophosphate (PGP). Sixth, phosphatidylglycerophosphatase and protein-tyrosine phosphatase dephosphorylates PGP to form phosphatidylglycerol (PG). Last, cardiolipin synthase catalyzes the synthesis of cardiolipin by transferring a phosphatidyl group from a second CDP-diacylglycerol to PG. It requires a divalent metal cation cofactor.

References:
PMID 16678169, PMID 21173190, PMID 22409430, PMID 18238778, PMID 16460752, PMID 24549054, PMID 7772607, PMID 14702039, PMID 17974005